One subsystem of 360115.5 (emmamglass/PATHGENN), a genome-scale metabolic model of Coxiella burnetii RSA 331: 7 reactions and 7 genes.
The model file names no subsystems; reactions are grouped by the subsystem or pathway that their identifiers have in BiGG, VMH, KEGG or MetaCyc, so a group may be only a fragment of its pathway.
The model names genes by KEGG entries, such as cbu:CBU_0823. These are probably homologs, not this organism's own genes.

1. 'malic' enzyme, EC 1.1.1.38, 1.1.1.39
   NAD + L-Malate <-> NADH + CO2 + Pyruvate  (cytosol)
   Genes: cbu:CBU_0823

2. Pyruvate:Ubiquinone Oxidoreductase, EC 1.2.5.1
   Ferricytochrome b1 + H2O + Pyruvate <-> Ferrocytochrome b1 + CO2 + Acetate + 2 H+  (cytosol)
   Genes: cbd:CBUD_0736

3. ATP:acetate adenylyltransferase, EC 6.2.1.1
   ATP + Acetate -> Acetyl adenylate + PPi  (cytosol)
   Genes: pob:LPB03_14130

4. Acetyl Adenylate:Coa Acetyltransferase, EC 6.2.1.1
   CoA + Acetyl adenylate <-> AMP + Acetyl-CoA + H+  (cytosol)
   Genes: pob:LPB03_14130

5. NTP:pyruvate O2-phosphotransferase, EC 2.7.1.40
   NTP + Pyruvate <-> NDP + Phosphoenolpyruvate + H+  (cytosol)
   Genes: cbs:COXBURSA331_A1978

6. Glyoxalase Ii, EC 3.1.2.6
   (R)-S-Lactoylglutathione + H2O <-> D-Lactate + GSH + H+  (cytosol)
   Genes: cbs:COXBURSA331_A0422 or paef:R50345_12285

7. Acylphosphatase, EC 3.6.1.7
   H2O + Acetylphosphate -> Phosphate + Acetate + H+  (cytosol)
   Genes: cbs:COXBURSA331_A0091

Subsystem: Pyruvate metabolism